Amino sugar and nucleotide sugar metabolism in Helicobacter cinaedi CCUG 18818 = ATCC BAA-847
Subsystem of 1206745.3 (emmamglass/PATHGENN), a genome-scale metabolic model of Helicobacter cinaedi CCUG 18818 = ATCC BAA-847. It holds 20 reactions and 23 genes.
The model file names no subsystems; reactions are grouped by the subsystem or pathway that their identifiers have in BiGG, VMH, KEGG or MetaCyc, so a group may be only a fragment of its pathway.
Identifiers like hcb:HCBAA847_1325 are KEGG genes, often of other species, which seem to stand in for this genome's matching genes.

reaction | equation | compartment | EC | gene rule | PMID
rxn02285_c: UDP-N-acetylmuramate:NADP+ oxidoreductase | UDP-MurNAc + NADP <-> UDP-N-acetylglucosamine enolpyruvate + NADPH + H+ | cytosol | 1.1.1.158, 1.3.1.98 | hcb:HCBAA847_1325 | -
rxn02284_c: UDP-N-acetylmuramate:NADP+ oxidoreductase | NAD + UDP-MurNAc <-> NADH + H+ + UDP-N-acetylglucosamine enolpyruvate | cytosol | 1.1.1.158, 1.3.1.98 | hcb:HCBAA847_1325 | -
rxn02943_c: Ctp:N-Glycoloylneuraminate Cytidylyltransferase | NeuNGc + CTP -> CMP-NeuNGc + PPi + H+ | cytosol | 2.7.7.43 | rgn:RGna_11990 | -
rxn04703_c: rxn04703 | UDP-N-acetyl-D-galactosamine + H2O + 2 NAD <-> UDP-N-acetyl-D-galactosaminuronic acid + 2 NADH + 3 H+ | cytosol | 1.1.1.- | hcp:HCN_0854 | -
rxn07476_c: Udp-4-Deoxy-4-Formamido-L-Arabinose:Undecaprenyl-Phosphate 4-Deoxy-4-Formamido-L-Arabinosyltransferase | UDP-L-Ara4FN + H+ + Undecaprenylphosphate <-> Undecaprenyl phosphate alpha-L-Ara4FN + UDP | cytosol | 2.4.2.-, 2.7.8.30 | rvi:RVIR1_03430 or pne:Pnec_0439 | -
rxn32450_c: Phosphoglucosamine Mutase | D-Glucosamine phosphate <-> D-Glucosamine1-phosphate | cytosol | 5.4.2.10 | hcp:HCN_0901 | -
rxn30020_c: Glucosamine-1-Phosphate N-Acetyltransferase | Acetyl-CoA + D-Glucosamine1-phosphate -> CoA + H+ + N-Acetyl-D-glucosamine1-phosphate | cytosol | 2.3.1.157 | hcb:HCBAA847_0156 | -
rxn30068_c: Udp-N-Acetylglucosamine Diphosphorylase | N-Acetyl-D-glucosamine1-phosphate + UTP <-> PPi + UDP-N-acetylglucosamine | cytosol | 2.7.7.23 | hcb:HCBAA847_0156 | -
rxn00297_c: UDP-N-acetyl-D-glucosamine 2-epimerase | UDP-N-acetylglucosamine <-> UDP-N-acetyl-D-mannosamine | cytosol | 5.1.3.14 | tped:TPE_0195 or rpon:G3256_17725 or csh:Closa_2918 | -
rxn16543_c: Udp-N-Acetylglucosamine Hydro-Lyase (Inverting; Udp-2-Acetamido-2,6-Dideoxy-Beta-L-Arabino-Hexos-4-Ulose-Forming) | UDP-N-acetylglucosamine -> UDP-2-acetamido-2,6-dideoxy-beta-L-arabino-4-hexulose + H2O | cytosol | 4.2.1.115 | hcp:HCN_1966 | -
rxn16666_c: Udp-4-Amino-4,6-Dideoxy-N-Acetyl-Beta-L-Altrosamine:2-Oxoglutarate Aminotransferase | UDP-2-acetamido-4-amino-2,4,6-trideoxy-beta-L-altrose + 2-Oxoglutarate <-> L-Glutamate + UDP-2-acetamido-2,6-dideoxy-beta-L-arabino-4-hexulose | cytosol | 2.6.1.92 | mcub:MCBB_1288 or sulr:B649_00710 or hcb:HCBAA847_1760 | -
rxn07474_c: rxn07474 | UDP-L-Ara4O + L-Glutamate <-> UDP-L-Ara4N + 2-Oxoglutarate | cytosol | 2.6.1.87, 2.6.1.92 | geo:Geob_1552 | -
rxn00461_c: Phosphoenolpyruvate:Udp-N-Acetyl-D-Glucosamine 1-Carboxyvinyl-Transferase | UDP-N-acetylglucosamine + Phosphoenolpyruvate -> UDP-N-acetylglucosamine enolpyruvate + Phosphate | cytosol | 2.5.1.7 | hcp:HCN_0401 | -
rxn15005_c: chitobiose N-acetylglucosaminohydrolase | Chitobiose + H2O <-> 2 N-Acetyl-beta-D-glucosamine | cytosol | 3.2.1.52 | pth:PTH_2281 | -
rxn15255_c: phosphoenolpyruvate:N-acetyl-D-mannosamine C-(1-carboxyvinyl)transferase (phosphate-hydrolysing, 2-carboxy-2-oxoethyl-forming) | N-Acetyl-D-mannosamine + H2O + Phosphoenolpyruvate -> Phosphate + 5-acetamido-3,5-dideoxy-D-glycero-beta-D-galacto-non-2-ulopyranosonate | cytosol | 2.5.1.56 | sbz:A464_2222 | -
rxn15146_c: CTP:N-acetylneuraminate cytidylyltransferase | 5-acetamido-3,5-dideoxy-D-glycero-beta-D-galacto-non-2-ulopyranosonate + CTP -> CMP-N-acetylneuraminate + PPi + H+ | cytosol | 2.7.7.43 | rgn:RGna_11990 | -
rxn03064_c: Phosphoenolpyruvate:N-Acetyl-D-Mannosamine-6-Phosphate C-(1-Carboxyvinyl)Transferase (Phosphate-Hydrolysing, 2-Carboxy-2-Oxoethyl-Forming) | N-Acetylmannosamine 6-phosphate + H2O + Phosphoenolpyruvate -> N-Acetylneuraminate 9-phosphate + Phosphate | cytosol | 2.5.1.56, 2.5.1.57 | sbz:A464_2222 | -
rxn16683_c: acetyl-CoA:UDP-4-amino-4,6-dideoxy-N-acetyl-beta-L-altrosamine 4-N-acetyltransferase | Acetyl-CoA + UDP-2-acetamido-4-amino-2,4,6-trideoxy-beta-L-altrose -> UDP-2,4-bis(acetamido)-2,4,6-trideoxy-beta-L-altropyranose + CoA + H+ | cytosol | 2.3.1.-, 2.3.1.202 | hcp:HCN_1784 | -
rxn16682_c: phosphoenolpyruvate:2,4-bis(acetylamino)-2,4,6-trideoxy-beta-L-altropyranose transferase (phosphate-hydrolysing, 2,7-acetylamino-transfering, 2-carboxy-2-oxoethyl-forming) | 2,4-Bis(acetamido)-2,4,6-trideoxy-beta-L-altropyranose + H2O + Phosphoenolpyruvate -> 5,7-Bis(acetylamino)-3,5,7,9-tetradeoxy-L-glycero-alpha-L-manno-2-nonulopyranosonic acid + Phosphate | cytosol | 2.5.1.97 | hcp:HCN_1783 | -
rxn16684_c: CTP:pseudaminate cytidylyltransferase | 5,7-Bis(acetylamino)-3,5,7,9-tetradeoxy-L-glycero-alpha-L-manno-2-nonulopyranosonic acid + CTP -> CMP-5,7-diacetamido-3,5,7,9-tetradeoxy-L-glycero-alpha-L-manno-non-2-ulopyranosonate + PPi + H+ | cytosol | 2.7.7.81 | abx:ABK1_0088 or hcb:HCBAA847_2061 or ebf:D782_1587 | -